One subsystem of Path2Models BMID000000142001, a genome-scale metabolic model of Vulcanisaeta moutnovskia (strain 768-28): 20 reactions and 38 genes.
The model assigns no subsystems; reactions are grouped by the KEGG pathway of their KEGG reaction, so a group may be only a fragment of its pathway. Arrows are two-way because the pipeline did not curate directions.

reaction | equation | compartment | EC | gene rule | PMID
Acetyl-CoA:acetyl-CoA C-acetyltransferase | CoA + acetoacetyl-CoA(4-) <-> 2 acetyl-CoA(4-) | intracellular | 2.3.1.16, 2.3.1.9 | VMUT_RS01125 [VMUT_0215] or VMUT_RS01995 [VMUT_0378] or VMUT_RS03360 [VMUT_0646] or VMUT_RS06350 [VMUT_1227] or VMUT_RS06355 [VMUT_1228] or VMUT_RS07100 [VMUT_1376] or VMUT_RS11865 [VMUT_2294] | -
3-Oxopropanoate:NAD+ oxidoreductase (decarboxylating, CoA-acetylating) | CoA + 3-oxopropanoate + NAD(+) <-> NADH(2-) + CO(2) + acetyl-CoA(4-) | intracellular | 1.2.1.-, 1.2.1.18, 1.2.1.27 | VMUT_RS06105 [VMUT_1178] or MetaCyc_GHEG_1205_MONOMER | -
3-Oxopropanoate:NADP+ oxidoreductase (decarboxylating, CoA-acetylating) | CO(2) + acetyl-CoA(4-) + NADPH <-> CoA + 3-oxopropanoate + NADP(+) | intracellular | 1.2.1.-, 1.2.1.18 | VMUT_RS06105 [VMUT_1178] | -
beta-alanine:2-oxoglutarate aminotransferase | 3-oxopropanoate + L-glutamate <-> beta-alanine zwitterion + 2-oxoglutarate | intracellular | 2.6.1.19, 2.6.1.55 | VMUT_RS06100 [VMUT_1177] or VMUT_RS11065 [VMUT_2142] | -
L-Alanine:3-oxopropanoate aminotransferase | 3-oxopropanoate + L-alanine zwitterion <-> beta-alanine zwitterion + pyruvate | intracellular | 2.6.1.18 | VMUT_RS06100 [VMUT_1177] or VMUT_RS11065 [VMUT_2142] | -
(2S,3R)-3-hydroxybutane-1,2,3-tricarboxylate pyruvate-lyase (succinate-forming) | pyruvate + succinate(2-) <-> (2S,3R)-3-hydroxybutane-1,2,3-tricarboxylate | intracellular | 4.1.3.30 | MetaCyc_GHEG_344_MONOMER | -
3-oxopropanoate:NADP+ oxidoreductase (CoA-malonylating) | H(+) + malonyl-CoA(5-) + NADPH <-> CoA + 3-oxopropanoate + NADP(+) | intracellular | 1.2.1.-, 1.2.1.18, 1.2.1.75 | VMUT_RS06105 [VMUT_1178] | -
Acetoacetate carboxy-lyase (acetone-forming) | H(+) + acetoacetate <-> CO(2) + acetone | intracellular | 4.1.1.4 | VMUT_RS02785 [VMUT_0534] or VMUT_RS07060 [VMUT_1368] | -
(S)-Methylmalonate semialdehyde:NAD+ oxidoreductase (CoA-propanoylating) | CoA + NAD(+) + (S)-methylmalonate semialdehyde <-> NADH(2-) + CO(2) + propionyl-CoA(4-) | intracellular | 1.2.1.27 | VMUT_RS06105 [VMUT_1178] | -
2-oxobutanoate:ferredoxin 2-oxidoreductase (CoA-propanoylating) | 2 H(+) + CO(2) + 2 reduced ferredoxin + propionyl-CoA(4-) <-> CoA + 2-oxobutanoate + 2 oxidized ferredoxin | intracellular | 1.2.7.1, 1.2.7.2 | VMUT_RS01830 [VMUT_0347] or VMUT_RS01835 [VMUT_0348] or VMUT_RS01840 [VMUT_0349] or porB [VMUT_0350] or VMUT_RS02090 [VMUT_0397] or VMUT_RS02095 [VMUT_0398] or VMUT_RS02100 [VMUT_0399] or VMUT_RS02105 [VMUT_0400] or VMUT_RS06200 [VMUT_1197] or VMUT_RS06205 [VMUT_1198] or VMUT_RS06210 [VMUT_1199] | -
3-Oxopropanoate:NAD+ oxidoreductase (decarboxylating, CoA-acetylating) | H(+) + NADH(2-) + (R)-methylmalonyl-CoA(5-) <-> CoA + NAD(+) + (S)-methylmalonate semialdehyde | intracellular | 1.2.1.18 | VMUT_RS06105 [VMUT_1178] | -
Propane-1,3-diol:NAD+ 1-oxidoreductase | H(+) + NADH(2-) + propanal <-> propan-1-ol + NAD(+) | intracellular | 1.1.1.1, 1.1.1.202 | MetaCyc_GHEG_857_MONOMER or MetaCyc_GHEG_1399_MONOMER | -
Propanoate:CoA ligase (ADP-forming) | ADP + propionyl-CoA(4-) + phosphate <-> CoA + ATP + propionate | intracellular | 6.2.1.13 | VMUT_RS03760 [VMUT_0727] | -
ATP:propanoate adenylyltransferase | H(+) + ATP + propionate <-> diphosphate(3-) + propanoyl-AMP(1-) | intracellular | 2.8.3.1, 6.2.1.1, 6.2.1.17 | acs [VMUT_0086] or VMUT_RS06630 [VMUT_1281] or VMUT_RS11845 [VMUT_2290] | -
Propionyladenylate:CoA propionyltransferase | H(+) + AMP + propionyl-CoA(4-) <-> CoA + propanoyl-AMP(1-) | intracellular | 6.2.1.1, 6.2.1.17 | acs [VMUT_0086] or VMUT_RS06630 [VMUT_1281] or VMUT_RS11845 [VMUT_2290] | -
3-Hydroxypropionyl-CoA hydro-lyase | H2O + acryloyl-CoA(4-) <-> 3-hydroxypropanoyl-CoA(4-) | intracellular | 4.2.1.116, 4.2.1.17 | VMUT_RS00095 [VMUT_0017] or MetaCyc_GHEG_345_MONOMER | -
2-Hydroxybutane-1,2,3-tricarboxylate hydro-lyase | (2R,3S)-2-methylcitrate <-> (Z)-but-2-ene-1,2,3-tricarboxylate + H2O | intracellular | 4.2.1.79 | VMUT_RS01680 [VMUT_0318] | -
Succinate:CoA ligase (ADP-forming) | ADP + phosphate + succinyl-CoA(5-) <-> CoA + succinate(2-) + ATP | intracellular | 6.2.1.4, 6.2.1.5 | sucD [VMUT_1961] or sucC [VMUT_1962] | -
Succinate:CoA ligase (GDP-forming) | H(+) + CoA + succinate(2-) + GTP <-> GDP(2-) + phosphate + succinyl-CoA(5-) | intracellular | 6.2.1.4 | sucD [VMUT_1961] or sucC [VMUT_1962] | -
(R)-Methylmalonyl-CoA CoA-carbonylmutase | succinyl-CoA(5-) <-> (R)-methylmalonyl-CoA(5-) | intracellular | 5.4.99.2 | VMUT_RS04770 [VMUT_0924] or VMUT_RS04775 [VMUT_0925] | -

Subsystem: Propanoate metabolism